Metabolite Repair in an organism or community that the file does not name
Subsystem of SRR9220590.asm1 (Gibbons-Lab/2021_microbiome_course_data), a genome-scale metabolic model of an organism or community that the file does not name. It holds 8 reactions and 2 genes.
The model file names no subsystems; reactions are grouped by the subsystem or pathway that their identifiers have in BiGG, VMH, KEGG or MetaCyc, so a group may be only a fragment of its pathway.

- H2O + NADH => (R)-NADHX in the cytosol. NADH hydratase, encoded by k141_39_185 (can also be spontaneous).
- Adenosine 5'-(3-{5-[(2S)-5-carbamoyl-2-hydroxy-3,4-dihydropyridin-1-yl]-5-deoxy-?-D-ribofuranosyl} dihydrogen diphosphate) <=> (R)-NADHX in the cytosol. NADHX epimerase, encoded by k141_40_11.
- H2O + NADH => Adenosine 5'-(3-{5-[(2S)-5-carbamoyl-2-hydroxy-3,4-dihydropyridin-1-yl]-5-deoxy-?-D-ribofuranosyl} dihydrogen diphosphate) in the cytosol. NADH hydratase, encoded by k141_39_185 (can also be spontaneous).
- ADP + Adenosine 5'-(3-{5-[(2S)-5-carbamoyl-2-hydroxy-3,4-dihydropyridin-1-yl]-5-deoxy-?-D-ribofuranosyl} dihydrogen diphosphate) => AMP + H+ + NADH + Phosphate in the cytosol. NADHX dehydratase, encoded by k141_40_11.
- H2O + NADPH => (R)-NADPHX in the cytosol. NADPH hydratase, encoded by k141_39_185 (can also be spontaneous).
- (R)-NADPHX <=> (S)-NADPHX in the cytosol. NADPHX epimerase, encoded by k141_40_11.
- ADP + (S)-NADPHX => AMP + H+ + NADPH + Phosphate in the cytosol. NADPHX dehydratase, encoded by k141_40_11.
- H2O + NADPH => (S)-NADPHX in the cytosol. NADPH hydratase, encoded by k141_39_185 (can also be spontaneous).